MAGs_co_8030 (ParkinsonLab/ChickenGIT_modeling): TCA cycle VIII (Chlamydia)
Organism: an organism or community that the file does not name
15 reactions and 4 genes.

reaction | equation | compartment | EC | gene rule | PMID
rxn00260_c0: L-Aspartate:2-oxoglutarate aminotransferase | 2-Oxoglutarate + L-Aspartate <=> L-Glutamate + Oxaloacetate | cytosol | 2.6.1.1 | MAGs_co_8030_fna6_38294_37197 | -
rxn00493_c0: L-Phenylalanine:2-oxoglutarate aminotransferase | 2-Oxoglutarate + L-Phenylalanine <=> L-Glutamate + Phenylpyruvate | cytosol | 2.6.1.1, 2.6.1.57, 2.6.1.27 | MAGs_co_8030_fna6_38294_37197 | -
rxn00527_c0: L-Tyrosine:2-oxoglutarate aminotransferase | 2-Oxoglutarate + L-Tyrosine <=> L-Glutamate + p-hydroxyphenylpyruvate | cytosol | 2.6.1.1 | MAGs_co_8030_fna6_38294_37197 | -
rxn00647_c0: L-Cysteine:2-oxoglutarate aminotransferase | 2-Oxoglutarate + L-Cysteine <=> L-Glutamate + Mercaptopyruvate | cytosol | 2.6.1.1 | MAGs_co_8030_fna6_38294_37197 | -
rxn01757_c0: L-Cysteate:2-oxoglutarate aminotransferase | 2-Oxoglutarate + L-Cysteate <=> L-Glutamate + 3-Sulfopyruvate | cytosol | 2.6.1.1 | MAGs_co_8030_fna6_38294_37197 | -
rxn01906_c0: 3-Sulfino-L-alanine:2-oxoglutarate aminotransferase | 2-Oxoglutarate + 3-Sulfinoalanine <=> L-Glutamate + 3-Sulfinopyruvate | cytosol | 2.6.1.1 | MAGs_co_8030_fna6_38294_37197 | -
rxn15507_c0: L-erythro-4-Hydroxyglutamate:2-oxoglutarate aminotransferase | 2-Oxoglutarate + (2S,4R)-2-amino-4-hydroxypentanedioate <=> L-Glutamate + (2R)-2-hydroxy-4-oxopentanedioate | cytosol | 2.6.1.1 | MAGs_co_8030_fna6_38294_37197 | -
rxn01731_c0: Itaconate:CoA ligase (ADP-forming) | H+ + ATP + CoA + Itaconate <=> ADP + Phosphate + Itaconyl-CoA | cytosol | 6.2.1.5 | MAGs_co_8030_fna29_9732_8635 and MAGs_co_8030_fna61_7229_6372 | -
rxn00285_c0: Succinate:CoA ligase (ADP-forming) | ATP + CoA + Succinate <=> ADP + Phosphate + Succinyl-CoA | cytosol | 6.2.1.5 | MAGs_co_8030_fna29_9732_8635 and MAGs_co_8030_fna61_7229_6372 | -
rxn08527_c0: fumarate reductase | Fumarate + Menaquinol 8 => Succinate + Menaquinone 8 | cytosol | 1.3.5.1 | - | -
rxn09272_c0: fumarate reductase complex (i.e. FRD, involved in anaerobic respiration, repressed in aerobic respiration) | Succinate + Ubiquinone-8 => Fumarate + Ubiquinol-8 | cytosol | 1.3.5.1 | MAGs_co_8030_fna2_61499_63103 | -
rxn08528_c0: fumarate reductase | Fumarate + 2-Demethylmenaquinol 8 => Succinate + 2-Demethylmenaquinone 8 | cytosol | 1.3.5.1 | - | -
rxn09417_c0: Succinic dehydrogenase | Succinate + Ubiquinone-6 => Fumarate + Ubiquinol-6 | cytosol | 1.3.5.1 | MAGs_co_8030_fna2_61499_63103 | -
rxn13706_c0: succinate dehydrogenase (menaquinol 7:0 proton) | Fumarate [cytosol] + mql7 [extracellular space] <=> Succinate [cytosol] + Menaquinone 7 [extracellular space] | several | 1.3.5.1 | - | -
rxn13707_c0: succinate dehydrogenase (methylmenaquinol 7: 0proton) | Fumarate [cytosol] + methymenaquinol 7 [extracellular space] => Succinate [cytosol] + methylmenaquinone 7 [extracellular space] | several | 1.3.5.1 | - | -